A KEGG organism pathway
Organism: Rhizobium etli bv. phaseoli IE4803 (Prokaryotes > Bacteria > Alphaproteobacteria > Rhizobium)
Genes are placed on KEGG's reference pathway by orthology. The organism may not use every step.

Genes
- IE4803_PD00401: HlyD family type I secretion membrane fusion protein [K11003]
- IE4803_PD00400: ABC transporter ATP-binding protein [K11004]
- IE4803_PB00150: hypothetical protein [K03221]
- IE4803_PB00136: type III secretion system YscO family protein [K04056]
- IE4803_PB00099: type III secretion system HrcJ/YscJ/FliF family lipoprotein [K03222]
- IE4803_PB00140: type III secretion system HrcJ/YscJ/FliF family lipoprotein [K03222]
- IE4803_PB00104: type III secretion system FliP/YscR family protein [K03226]
- IE4803_PB00163: type III secretion system YscR family protein [K03226]
- IE4803_PB00162: type III secretion system YscS/EscS family protein [K03227]
- IE4803_PB00106: type III secretion system inner membrane protein [K03228]
- IE4803_PB00161: type III secretion system SpaR/YscT/EscT family protein [K03228]
- IE4803_PB00107: type III secretion system substrate-exporter protein [K03229]
- IE4803_PB00160: type III secretion system substrate-exporter YscU/HrpY family protein [K03229]
- IE4803_PB00109: type III secretion system FHIPEP family protein [K03230]
- IE4803_PB00153: type III secretion system FHIPEP family protein [K03230]
- IE4803_PB00102: type III secretion system FliI/YscN family ATP synthase protein [K03224; EC 7.4.2.8]
- IE4803_PB00137: type III secretion system FliI/YscN family ATP synthase protein [K03224; EC 7.4.2.8]
- IE4803_PB00103: type III secretion system YscQ/HrcQ family protein [K03225]
- IE4803_PB00164: type III secretion system YscQ/HrcQ family protein [K03225]
- IE4803_PB00101: type III secretion system HrpE/YscL family protein [K03223]
- IE4803_PB00138: type III secretion system FliH/HrpE family protein [K03223]
- IE4803_PB00149: type II/III secretion system protein [K02453]
- secDF-1 (IE4803_CH00657): preprotein translocase subunit SecDF 1 [K12257]
- secDF-2 (IE4803_CH01864): preprotein translocase subunit SecDF 2 [K12257]
- secE (IE4803_CH01671): preprotein translocase subunit SecE [K03073]
- IE4803_CH02202: preprotein translocase subunit SecG-like protein [K03075]
- secY (IE4803_CH01708): preprotein translocase subunit SecY [K03076]
- yajC (IE4803_CH01863): preprotein translocase YajC [K03210]
- oxaA (IE4803_CH00469): inner membrane protein OxaA [K03217]
- secA (IE4803_CH04142): preprotein translocase subunit SecA [K03070; EC 7.4.2.8]
- IE4803_CH04337: signal recognition particle-docking FtsY protein [K03110]
- secB (IE4803_CH00006): preprotein translocase subunit SecB [K03071]
- ffh (IE4803_CH04341): signal recognition particle protein [K03106; EC 3.6.5.4]
- tatA (IE4803_CH01855): Sec-independent protein translocase protein TatA [K03116]
- tatB (IE4803_CH01856): Sec-independent protein translocase protein TatB [K03117]
- tatC (IE4803_CH01857): Sec-independent protein translocase protein TatC [K03118]
- virB1-1 (IE4803_PB00240): type IV secretion system protein VirB1 1 [K03194]
- virB1-2 (IE4803_PD00232): type IV secretion system protein VirB1 2 [K03194]
- virB2-1 (IE4803_PB00241): type IV secretion system protein VirB2 1 [K03197]
- virB2-2 (IE4803_PD00233): type IV secretion system protein VirB2 2 [K03197]
- virB3-1 (IE4803_PB00242): type IV secretion system protein VirB3 1 [K03198]
- virB3-2 (IE4803_PD00234): type IV secretion system protein VirB3 2 [K03198]
- virB5-1 (IE4803_PB00244): type IV secretion system protein VirB5 1 [K03200]
- virB5-2 (IE4803_PD00236): type IV secretion system protein VirB5 2 [K03200]
- virB7-1 (IE4803_PB00247): type IV secretion system lipoprotein VirB7 1 [K03202]
- virB7-2 (IE4803_PD00239): type IV secretion system lipoprotein VirB7 2 [K03202]
- virB9-1 (IE4803_PB00249): type IV secretion system protein VirB9 1 [K03204]
- virB9-2 (IE4803_PD00241): type IV secretion system protein VirB9 2 [K03204]
- virB6-1 (IE4803_PB00246): type IV secretion system protein VirB6 1 [K03201]
- virB6-2 (IE4803_PD00238): type IV secretion system protein VirB6 2 [K03201]
- virB8-1 (IE4803_PB00248): type IV secretion system protein VirB8 1 [K03203]
- virB8-2 (IE4803_PD00240): type IV secretion system protein VirB8 2 [K03203]
- virB10-1 (IE4803_PB00250): type IV secretion system protein VirB10 1 [K03195]
- virB10-2 (IE4803_PD00242): type IV secretion system protein VirB10 2 [K03195]
- virB4-1 (IE4803_PB00243): type IV secretion system protein VirB4 1 [K03199; EC 7.4.2.8]
- virB4-2 (IE4803_PD00235): type IV secretion system protein VirB4 2 [K03199; EC 7.4.2.8]
- virB11-1 (IE4803_PB00251): type IV secretion system protein VirB11 1 [K03196; EC 7.4.2.8]
- virB11-2 (IE4803_PD00243): type IV secretion system protein VirB11 2 [K03196; EC 7.4.2.8]
- traG-1 (IE4803_PB00266): conjugal transfer coupling protein TraG 1 [K03205; EC 7.4.2.8]
- traG-2 (IE4803_PD00259): conjugal transfer coupling protein TraG 2 [K03205; EC 7.4.2.8]
- IE4803_CH02965: type VI secretion system Rhs element Vgr family protein [K11904]
- IE4803_PB00299: type VI secretion system Rhs element Vgr family protein [K11904]
- IE4803_PC00426: type VI secretion system Rhs element Vgr family protein [K11904]
- IE4803_PC00625: type VI secretion system Rhs element Vgr family protein [K11904]
- IE4803_PB00304: virulence factor secretion protein [K11903]
- IE4803_PC00430: virulence factor secretion protein [K11903]
- IE4803_PC00610: type VI secretion system effector Hcp1 family protein [K11903]
- IE4803_PC00615: type VI protein secretion system lipoprotein [K11906]
- IE4803_PB00316: type VI secretion system IcmF family protein [K11891]
- IE4803_PC00443: type VI secretion system IcmF family protein [K11891]
- IE4803_PC00618: type VI secretion system IcmF family protein [K11891]
- IE4803_PB00315: type VI secretion system DotU/OmpA/MotB outer membrane protein [K11892]
- IE4803_PC00442: type VI/VI secretion system outer membrane protein [K11892]
- IE4803_PC00617: type VI secretion system DotU/OmpA/MotB outer membrane protein [K11892]
- clpV1-1 (IE4803_PC00431): type VI secretion system ATPase protein ClpV1 1 [K11907]
- clpV1-2 (IE4803_PC00605): type VI secretion system ATPase protein ClpV1 2 [K11907]
- IE4803_PB00314: type VI protein secretion system FHA domain-containing protein [K11913]
- IE4803_PC00614: type VI protein secretion system FHA domain-containing protein [K11913]

Name of this pathway: Bacterial secretion system - Rhizobium etli bv. phaseoli IE4803
KEGG pathway rep03070
Class: Environmental Information Processing > Membrane transport
